Transport, Outer Membrane Porin in an organism or community that the file does not name
Subsystem of iEC1356_Bl21DE3 with protein synthesis (Gotsmy/FBA-Hyb), a genome-scale metabolic model of an organism or community that the file does not name. It holds 20 reactions and 4 genes.
The model file names no subsystems; reactions are grouped by the subsystem or pathway that their identifiers have in BiGG, VMH, KEGG or MetaCyc, so a group may be only a fragment of its pathway.

1. Calcium (Ca+2) transport via diffusion (extracellular to periplasm) (CA2tex_i), EC 3.6.3.8
   Calcium [extracellular space] -> Calcium [periplasm]
   Genes: ECD_RS01245 or ECD_RS04955 or ECD_RS07200 or ECD_RS11120

2. Manganese (Mn+2) transport via diffusion (extracellular to periplasm) (MNtex_i)
   Manganese [extracellular space] -> Manganese [periplasm]
   Genes: ECD_RS01245 or ECD_RS04955 or ECD_RS07200 or ECD_RS11120

3. Chloride (Cl-1) transport via diffusion (extracellular to periplasm) (CLtex_i)
   Chloride [extracellular space] -> Chloride [periplasm]
   Genes: ECD_RS01245 or ECD_RS04955 or ECD_RS07200 or ECD_RS11120

4. Molybdate transport via diffusion (extracellular to periplasm) (MOBDtex_i)
   Molybdate [extracellular space] -> Molybdate [periplasm]
   Genes: ECD_RS01245 or ECD_RS04955 or ECD_RS07200 or ECD_RS11120

5. Sulfate transport via diffusion (extracellular to periplasm) (SO4tex_i)
   Sulfate [extracellular space] -> Sulfate [periplasm]
   Genes: ECD_RS01245 or ECD_RS04955 or ECD_RS07200 or ECD_RS11120

6. Cobalt (Co+2) transport via diffusion (extracellular to periplasm) (COBALT2tex_i)
   Co2+ [extracellular space] -> Co2+ [periplasm]
   Genes: ECD_RS01245 or ECD_RS04955 or ECD_RS07200 or ECD_RS11120

7. Ammonia transport via diffusion (extracellular to periplasm) (NH4tex_i)
   Ammonium [extracellular space] -> Ammonium [periplasm]
   Genes: ECD_RS01245 or ECD_RS04955 or ECD_RS07200 or ECD_RS11120

8. Nickel transport via diffusion (extracellular to periplasm) (NI2tex_i)
   Nickel [extracellular space] -> Nickel [periplasm]
   Genes: ECD_RS01245 or ECD_RS04955 or ECD_RS07200 or ECD_RS11120

9. Glycerol transport via diffusion (extracellular to periplasm) (GLYCtex_i)
   Glycerol [extracellular space] -> Glycerol [periplasm]
   Genes: ECD_RS01245 or ECD_RS04955 or ECD_RS07200 or ECD_RS11120

10. Copper (Cu+2) transport via diffusion (extracellular to periplasm) (CU2tex_i)
   Copper [extracellular space] -> Copper [periplasm]
   Genes: ECD_RS11120 or ECD_RS01245 or ECD_RS04955 or ECD_RS07200

11. Oxygen transport via diffusion (extracellular to periplasm) (O2tex_i)
   O2 [extracellular space] -> O2 [periplasm]
   Genes: ECD_RS01245 or ECD_RS04955 or ECD_RS07200 or ECD_RS11120

12. Zinc (Zn+2) transport via diffusion (extracellular to periplasm) (Zn2tex_i)
   Zinc [extracellular space] -> Zinc [periplasm]
   Genes: ECD_RS01245 or ECD_RS04955 or ECD_RS07200 or ECD_RS11120

13. Phosphate transport via diffusion (extracellular to periplasm) (PItex_i)
   Phosphate [extracellular space] -> Phosphate [periplasm]
   Genes: ECD_RS01245 or ECD_RS04955 or ECD_RS07200 or ECD_RS11120

14. Potassium transport via diffusion (extracellular to periplasm) (Ktex_i)
   Potassium [extracellular space] -> Potassium [periplasm]
   Genes: ECD_RS01245 or ECD_RS04955 or ECD_RS07200 or ECD_RS11120

15. Magnesium (Mg+2) transport via diffusion (extracellular to periplasm) (MG2tex_i)
   Magnesium [extracellular space] -> Magnesium [periplasm]
   Genes: ECD_RS01245 or ECD_RS04955 or ECD_RS07200 or ECD_RS11120

16. Iron (II) transport via diffusion (extracellular to periplasm) (FE2tex_i)
   Fe2+ [extracellular space] -> Fe2+ [periplasm]
   Genes: ECD_RS01245 or ECD_RS04955 or ECD_RS07200 or ECD_RS11120

17. CO2 transport via diffusion (extracellular to periplasm) (CO2tex_o)
   CO2 [periplasm] -> CO2 [extracellular space]

18. Proton transport via diffusion (extracellular to periplasm) (Htex_o)
   H+ [periplasm] -> H+ [extracellular space]

19. Methanol transport via diffusion (extracellular to periplasm) (MEOHtex_o)
   Methanol [periplasm] -> Methanol [extracellular space]

20. H2O transport via diffusion (extracellular to periplasm) (H2Otex_o)
   H2O [periplasm] -> H2O [extracellular space]